A KEGG organism pathway
Organism: Chlamydia trachomatis L2/434/Bu(i) (Prokaryotes > Bacteria > Chlamydiota > Chlamydia)
The steps and any description are KEGG's general ones. This genome's genes are matched to them by orthology.
Only part of this genome's gene assignments is listed here.

Reaction sequence 1 (genes listed for only part of it)
1. Tetrahydrofolate <=> 5,10-Methylenetetrahydrofolate. 5,10-Methylenetetrahydrofolate + Glycine + H2O <=> Tetrahydrofolate + L-Serine (R00945, EC 2.1.2.1). Catalysed by glycine hydroxymethyltransferase: CTLINITIAL_03590.
2. 5,10-Methylenetetrahydrofolate <=> 5,10-Methenyltetrahydrofolate. 5,10-Methylenetetrahydrofolate + NADP+ <=> 5,10-Methenyltetrahydrofolate + NADPH (R01220, EC 1.5.1.5). Catalysed by methylenetetrahydrofolate dehydrogenase (NADP+) / methenyltetrahydrofolate cyclohydrolase: CTLINITIAL_01765.
3. 5,10-Methenyltetrahydrofolate <=> 10-Formyltetrahydrofolate. 5,10-Methenyltetrahydrofolate + H2O <=> 10-Formyltetrahydrofolate + H+ (R01655, EC 3.5.4.9). Catalysed by methylenetetrahydrofolate dehydrogenase (NADP+) / methenyltetrahydrofolate cyclohydrolase: CTLINITIAL_01765.
4. 10-Formyltetrahydrofolate <=> Tetrahydrofolate. Reaction R00943.

Further reactions
  Dihydrofolate <=> Tetrahydrofolate. Tetrahydrofolate + NAD+ <=> Dihydrofolate + NADH + H+ (R00936, EC 1.5.1.3). Catalysed by dihydrofolate reductase: CTLINITIAL_04570.
  Dihydrofolate <=> Tetrahydrofolate. Tetrahydrofolate + NADP+ <=> Dihydrofolate + NADPH + H+ (R00939, EC 1.5.1.3). Catalysed by dihydrofolate reductase: CTLINITIAL_04570.
  Folinic acid => 5,10-Methenyltetrahydrofolate. ATP + Folinic acid + H+ <=> ADP + Orthophosphate + 5,10-Methenyltetrahydrofolate (R02301, EC 6.3.3.2). Catalysed by 5-formyltetrahydrofolate cyclo-ligase: CTLINITIAL_00085.
  Folate => Tetrahydrofolate. Tetrahydrofolate + 2 NAD+ <=> Folate + 2 NADH + 2 H+ (R00937, EC 1.5.1.3). Catalysed by dihydrofolate reductase: CTLINITIAL_04570.
  Folate => Tetrahydrofolate. Tetrahydrofolate + 2 NADP+ <=> Folate + 2 NADPH + 2 H+ (R00940, EC 1.5.1.3). Catalysed by dihydrofolate reductase: CTLINITIAL_04570.
  Folate <=> Dihydrofolate. Dihydrofolate + NAD+ <=> Folate + NADH + H+ (R02235, EC 1.5.1.3). Catalysed by dihydrofolate reductase: CTLINITIAL_04570.
  Folate <=> Dihydrofolate. Dihydrofolate + NADP+ <=> Folate + NADPH + H+ (R02236, EC 1.5.1.3). Catalysed by dihydrofolate reductase: CTLINITIAL_04570.

Other genes on the map
  CTLINITIAL_04270: dihydrolipoamide dehydrogenase [K00382; EC 1.8.1.4]

Name of this pathway: One carbon pool by folate - Chlamydia trachomatis L2/434/Bu(i)
KEGG pathway ctli00670
Class: Metabolism > Metabolism of cofactors and vitamins
